Pathway: Protein export - Lactobacillus helveticus DPC 4571
KEGG pathway lhe03060
Organism: Lactobacillus helveticus DPC 4571 (Prokaryotes > Bacteria > Bacilli > Lactobacillus)
Genes are placed on KEGG's reference pathway by orthology. The organism may not use every step.
Class: Genetic Information Processing > Folding, sorting and degradation

## Genes
- lhv_0332: Preprotein translocase, SecY subunit [K03076]
- lhv_0380: Preprotein translocase, SecE subunit [K03073]
- lhv_0471: Preprotein translocase [K03075]
- lhv_0431: Preprotein translocase subunit YajC [K03210]
- lhv_1585: hypothetical protein [K03217]
- lhv_2105: Stage III sporulation protein [K03217]
- lhv_0720: Preprotein translocase [K03070; EC 7.4.2.8]
- lhv_1372: Signal recognition protein Ffh [K03106; EC 3.6.5.4]
- lhv_2936: Cell division protein [K03110]
- lhv_1282: Signal peptidase I [K03100; EC 3.4.21.89]
- lhv_2042: Signal peptidase [K03100; EC 3.4.21.89]
- lhv_1259: Lipoprotein signal peptidase A [K03101; EC 3.4.23.36]
